Cardiolipin Biosynthesis CL(a-13:0/i-20:0/i-17:0/i-17:0) (SMP0048042, PW048948)

Organism: Homo sapiens
Category: Disease

Summary
Cardiolipin (CL) is an important component of the inner mitochondrial membrane where it constitutes about 20% of the total lipid composition. It is essential for the optimal function of numerous enzymes that are involved in mitochondrial energy metabolism. (Wikipedia) Cardiolipin biosynthesis occurs mainly in the mitochondria, but there also exists an alternative synthesis route for CDP-diacylglycerol that takes place in the endoplasmic reticulum. This second route may supplement this pathway. All membrane-localized enzymes are coloured dark green in the image. First, dihydroxyacetone phosphate (or glycerone phosphate) from glycolysis is used by the cytosolic enzyme glycerol-3-phosphate dehydrogenase [NAD(+)] to synthesize sn-glycerol 3-phosphate. Second, the mitochondrial outer membrane enzyme glycerol-3-phosphate acyltransferase esterifies an acyl-group to the sn-1 position of sn-glycerol 3-phosphate to form 1-acyl-sn-glycerol 3-phosphate (lysophosphatidic acid or LPA). Third, the enzyme 1-acyl-sn-glycerol-3-phosphate acyltransferase converts LPA into phosphatidic acid (PA or 1,2-diacyl-sn-glycerol 3-phosphate) by esterifying an acyl-group to the sn-2 position of the glycerol backbone. PA is then transferred to the inner mitochondrial membrane to continue cardiolipin synthesis. Fourth, magnesium-dependent phosphatidate cytidylyltransferase catalyzes the conversion of PA into CDP-diacylglycerol. Fifth, CDP-diacylglycerol--glycerol-3-phosphate 3-phosphatidyltransferase synthesizes phosphatidylglycerophosphate (PGP). Sixth, phosphatidylglycerophosphatase and protein-tyrosine phosphatase dephosphorylates PGP to form phosphatidylglycerol (PG). Last, cardiolipin synthase catalyzes the synthesis of cardiolipin by transferring a phosphatidyl group from a second CDP-diacylglycerol to PG. It requires a divalent metal cation cofactor. Newly synthesized cardiolipins undergo remodeling, a process carried out by the enzyme tafazzin. A mutated tafazzin gene disrupts this post-synthetic remodeling and causes Barth syndrome (BTHS), an X-linked human disease (PMID: 16973164). BTHS patients seem to lack acyl specificity and consequently, many potential cardiolipin species can exist (PMID: 16226238).

Proteins
Phosphatidate cytidylyltransferase 2 (CDS2, O95674); Cardiolipin synthase (CRLS1, Q9UJA2); CDP-diacylglycerol--glycerol-3-phosphate 3-phosphatidyltransferase, mitochondrial (PGS1, Q32NB8); Glycerol-3-phosphate acyltransferase 1, mitochondrial (GPAM, Q9HCL2); Glycerol-3-phosphate dehydrogenase [NAD(+)], cytoplasmic (GPD1, P21695); Phosphatidylglycerophosphatase and protein-tyrosine phosphatase 1 (PTPMT1, Q8WUK0); 1-acyl-sn-glycerol-3-phosphate acyltransferase epsilon (AGPAT5, Q9NUQ2)

Metabolites
Anteisotridecanoyl-CoA; CDP-DG(a-13:0/i-20:0); CDP-DG(i-17:0/i-17:0); CL(a-13:0/i-20:0/i-17:0/i-17:0); Coenzyme A; Cytidine monophosphate; Cytidine triphosphate; Dihydroxyacetone phosphate; Glycerol 3-phosphate; Hydrogen Ion; Isoeicosanoyl-CoA; LPA(a-13:0/0:0); NAD; NADH; PA(a-13:0/i-20:0); PG(a-13:0/i-20:0); PGP(a-13:0/i-20:0); Phosphate; Pyrophosphate; Water

Reactions and transport
1. NADH + Dihydroxyacetone phosphate + Hydrogen Ion => NAD + Glycerol 3-phosphate; catalyst: Glycerol-3-phosphate dehydrogenase [NAD(+)], cytoplasmic (GPD1)
2. Anteisotridecanoyl-CoA + Glycerol 3-phosphate => Coenzyme A + LPA(a-13:0/0:0); catalyst: Glycerol-3-phosphate acyltransferase 1, mitochondrial (GPAM)
3. LPA(a-13:0/0:0) + Isoeicosanoyl-CoA => Coenzyme A + PA(a-13:0/i-20:0); catalyst: 1-acyl-sn-glycerol-3-phosphate acyltransferase epsilon (AGPAT5)
4. Cytidine triphosphate + PA(a-13:0/i-20:0) => CDP-DG(a-13:0/i-20:0) + Pyrophosphate; catalyst: Phosphatidate cytidylyltransferase 2 (CDS2); EC 2.7.7.41
5. CDP-DG(a-13:0/i-20:0) + Glycerol 3-phosphate => Cytidine monophosphate + PGP(a-13:0/i-20:0); catalyst: CDP-diacylglycerol--glycerol-3-phosphate 3-phosphatidyltransferase, mitochondrial (PGS1); EC 2.7.8.5
6. Water + PGP(a-13:0/i-20:0) => PG(a-13:0/i-20:0) + Phosphate; catalyst: Phosphatidylglycerophosphatase and protein-tyrosine phosphatase 1 (PTPMT1)
7. CDP-DG(i-17:0/i-17:0) + PG(a-13:0/i-20:0) => Cytidine monophosphate + CL(a-13:0/i-20:0/i-17:0/i-17:0); catalyst: Cardiolipin synthase (CRLS1)

Linked pathways
Glycolysis via Dihydroxyacetone phosphate

References
PMID 16678169, PMID 21173190, PMID 22409430, PMID 18238778, PMID 16460752, PMID 24549054, PMID 7772607, PMID 14702039, PMID 17974005